# Biosynthesis of cofactors - Alteromonas stellipolaris R10SW13 (part 1 of 2)
KEGG pathway aaw01240
Organism: Alteromonas stellipolaris R10SW13 (Prokaryotes > Bacteria > other Gammaproteobacteria > Alteromonas)
Genes are placed on KEGG's reference pathway by orthology. The organism may not use every step.
Class: Pathway map

## Heme biosynthesis, plants and bacteria, glutamate => heme (module M00121, complete in this genome)
Step 1: L-Glutamate => L-Glutamyl-tRNA(Glu). tRNA(Glu) + L-Glutamate + ATP <=> L-Glutamyl-tRNA(Glu) + Diphosphate + AMP (R05578, EC 6.1.1.17). Catalysed by glutamyl-tRNA synthetase: AVL56_08305.
Step 2: L-Glutamyl-tRNA(Glu) => (S)-4-Amino-5-oxopentanoate. L-Glutamyl-tRNA(Glu) + NADPH + H+ <=> (S)-4-Amino-5-oxopentanoate + tRNA(Glu) + NADP+ (R04109, EC 1.2.1.70). Catalysed by glutamyl-tRNA reductase: hemA (AVL56_07855).
Step 3: (S)-4-Amino-5-oxopentanoate => 5-Aminolevulinate. 5-Aminolevulinate <=> (S)-4-Amino-5-oxopentanoate (R02272, EC 5.4.3.8). Catalysed by glutamate-1-semialdehyde 2,1-aminomutase: AVL56_01885.
Step 4: 5-Aminolevulinate => Porphobilinogen. 2 5-Aminolevulinate <=> Porphobilinogen + 2 H2O (R00036, EC 4.2.1.24). Catalysed by porphobilinogen synthase: AVL56_02300.
Step 5: Porphobilinogen => Hydroxymethylbilane. 4 Porphobilinogen + H2O <=> Hydroxymethylbilane + 4 Ammonia (R00084, EC 2.5.1.61). Catalysed by hydroxymethylbilane synthase: AVL56_00810.
Step 6: Hydroxymethylbilane => Uroporphyrinogen III. Hydroxymethylbilane <=> Uroporphyrinogen III + H2O (R03165, EC 4.2.1.75). Catalysed by uroporphyrinogen-III synthase: AVL56_00805.
Step 7: Uroporphyrinogen III => Coproporphyrinogen III. Uroporphyrinogen III <=> Coproporphyrinogen III + 4 CO2 (R03197, EC 4.1.1.37). Catalysed by uroporphyrinogen decarboxylase: hemE (AVL56_18265).
Step 8: Coproporphyrinogen III => Protoporphyrinogen IX. Coproporphyrinogen III + Oxygen <=> Protoporphyrinogen IX + 2 CO2 + 2 H2O (R03220, EC 1.3.3.3). Catalysed by coproporphyrinogen III oxidase: AVL56_00130. Alternatively: Coproporphyrinogen III + 2 S-Adenosyl-L-methionine <=> Protoporphyrinogen IX + 2 CO2 + 2 L-Methionine + 2 5'-Deoxyadenosine (R06895, EC 1.3.98.3). Catalysed by oxygen-independent coproporphyrinogen III oxidase: AVL56_11510.
Step 9: Protoporphyrinogen IX => Protoporphyrin. Protoporphyrinogen IX + 3 Acceptor <=> Protoporphyrin + 3 Reduced acceptor (R12605, EC 1.3.99.-). Catalysed by protoporphyrinogen IX oxidase: AVL56_15945.
Step 10: Protoporphyrin => Heme. Protoporphyrin + Fe2+ <=> Heme + 2 H+ (R00310, EC 4.98.1.1). Catalysed by protoporphyrin/coproporphyrin ferrochelatase: hemH (AVL56_18200).

## Riboflavin biosynthesis, plants and bacteria, GTP => riboflavin/FMN/FAD (module M00125, complete in this genome)
Step 1: GTP => 2,5-Diamino-6-(5-phospho-D-ribosylamino)pyrimidin-4(3H)-one. GTP + 4 H2O <=> Formate + 2,5-Diamino-6-(5-phospho-D-ribosylamino)pyrimidin-4(3H)-one + 2 Orthophosphate (R00425, EC 3.5.4.25). Catalysed by GTP cyclohydrolase II: AVL56_01010; 3,4-dihydroxy 2-butanone 4-phosphate synthase / GTP cyclohydrolase II: AVL56_13245.
Step 2: 2,5-Diamino-6-(5-phospho-D-ribosylamino)pyrimidin-4(3H)-one => 5-Amino-6-(5'-phosphoribosylamino)uracil. 2,5-Diamino-6-(5-phospho-D-ribosylamino)pyrimidin-4(3H)-one + H2O <=> 5-Amino-6-(5'-phosphoribosylamino)uracil + Ammonia (R03459, EC 3.5.4.26). Catalysed by diaminohydroxyphosphoribosylaminopyrimidine deaminase / 5-amino-6-(5-phosphoribosylamino)uracil reductase: ribD (AVL56_13255).
Step 3: 5-Amino-6-(5'-phosphoribosylamino)uracil => 5-Amino-6-(5'-phospho-D-ribitylamino)uracil. 5-Amino-6-(5'-phospho-D-ribitylamino)uracil + NADP+ <=> 5-Amino-6-(5'-phosphoribosylamino)uracil + NADPH + H+ (R03458, EC 1.1.1.193). Catalysed by diaminohydroxyphosphoribosylaminopyrimidine deaminase / 5-amino-6-(5-phosphoribosylamino)uracil reductase: ribD.
Step 4: 5-Amino-6-(5'-phospho-D-ribitylamino)uracil => 5-Amino-6-(1-D-ribitylamino)uracil. 5-Amino-6-(5'-phospho-D-ribitylamino)uracil + H2O <=> 5-Amino-6-(1-D-ribitylamino)uracil + Orthophosphate (R07280, EC 3.1.3.104). Catalysed by FMN hydrolase / 5-amino-6-(5-phospho-D-ribitylamino)uracil phosphatase: AVL56_01070; 5-amino-6-(5-phospho-D-ribitylamino)uracil phosphatase: AVL56_05565.
Step 5: New starting compound: D-Ribulose 5-phosphate => L-3,4-Dihydroxybutan-2-one 4-phosphate. D-Ribulose 5-phosphate <=> L-3,4-Dihydroxybutan-2-one 4-phosphate + Formate (R07281, EC 4.1.99.12). Catalysed by 3,4-dihydroxy 2-butanone 4-phosphate synthase / GTP cyclohydrolase II: AVL56_13245.
Step 6: 5-Amino-6-(1-D-ribitylamino)uracil + L-3,4-Dihydroxybutan-2-one 4-phosphate => 6,7-Dimethyl-8-(D-ribityl)lumazine. 5-Amino-6-(1-D-ribitylamino)uracil + L-3,4-Dihydroxybutan-2-one 4-phosphate <=> 6,7-Dimethyl-8-(D-ribityl)lumazine + 2 H2O + Orthophosphate (R04457, EC 2.5.1.78). Catalysed by 6,7-dimethyl-8-ribityllumazine synthase: ribH (AVL56_13240).
Step 7: 6,7-Dimethyl-8-(D-ribityl)lumazine => Riboflavin. 2 6,7-Dimethyl-8-(D-ribityl)lumazine <=> Riboflavin + 5-Amino-6-(1-D-ribitylamino)uracil (R00066, EC 2.5.1.9). Catalysed by riboflavin synthase: AVL56_13250.
Step 8: Riboflavin => FMN. ATP + Riboflavin <=> ADP + FMN (R00549, EC 2.7.1.26). Catalysed by riboflavin kinase / FMN adenylyltransferase: AVL56_13470.
Step 9: FMN => FAD. ATP + FMN <=> Diphosphate + FAD (R00161, EC 2.7.7.2). Catalysed by riboflavin kinase / FMN adenylyltransferase: AVL56_13470.

## Ubiquinone biosynthesis, prokaryotes, chorismate (+ polyprenyl-PP) => ubiquinol (module M00117, complete in this genome)
Step 1: Chorismate <=> 4-Hydroxybenzoate. 4-Hydroxybenzoate + Pyruvate <=> Chorismate (R01302, EC 4.1.3.40). Catalysed by chorismate lyase: AVL56_00350.
Step 2: 4-Hydroxybenzoate + all-trans-Polyprenyl diphosphate => 4-Hydroxy-3-polyprenylbenzoate. all-trans-Polyprenyl diphosphate + 4-Hydroxybenzoate <=> 4-Hydroxy-3-polyprenylbenzoate + Diphosphate (R05000, EC 2.5.1.39). Catalysed by 4-hydroxybenzoate polyprenyltransferase: ubiA (AVL56_00355).
Step 3: 4-Hydroxy-3-polyprenylbenzoate => 2-Polyprenylphenol. 2-Polyprenylphenol + CO2 <=> 4-Hydroxy-3-polyprenylbenzoate (R04985, EC 4.1.1.98). Catalysed by 4-hydroxy-3-polyprenylbenzoate decarboxylase: AVL56_17490; flavin prenyltransferase: AVL56_01120.
Step 4: 2-Polyprenylphenol => 2-Polyprenyl-6-hydroxyphenol. 2-Polyprenylphenol + NADPH + H+ + Oxygen <=> 2-Polyprenyl-6-hydroxyphenol + NADP+ + H2O (R08768, EC 1.14.13.240). Catalysed by 2-polyprenylphenol 6-hydroxylase: AVL56_15055.
Step 5: 2-Polyprenyl-6-hydroxyphenol => 2-Polyprenyl-6-methoxyphenol. 2-Polyprenyl-6-hydroxyphenol + S-Adenosyl-L-methionine <=> 2-Polyprenyl-6-methoxyphenol + S-Adenosyl-L-homocysteine (R08769, EC 2.1.1.222). Catalysed by 2-polyprenyl-6-hydroxyphenyl methylase / 3-demethylubiquinone-9 3-methyltransferase: AVL56_05655, AVL56_18175.
Step 6: 2-Polyprenyl-6-methoxyphenol => 2-Methoxy-6-all-trans-polyprenyl-1,4-benzoquinol. 2-Polyprenyl-6-methoxyphenol + Oxygen <=> 2-Methoxy-6-all-trans-polyprenyl-1,4-benzoquinol + H2O (R12658, EC 1.14.13.-). Catalysed by 2-octaprenyl-6-methoxyphenol hydroxylase: AVL56_15060.
Step 7: 2-Methoxy-6-all-trans-polyprenyl-1,4-benzoquinol => 5-Methoxy-2-methyl-3-(all-trans-polyprenyl)benzene-1,4-diol. S-Adenosyl-L-methionine + 2-Methoxy-6-all-trans-polyprenyl-1,4-benzoquinol <=> S-Adenosyl-L-homocysteine + 5-Methoxy-2-methyl-3-(all-trans-polyprenyl)benzene-1,4-diol (R09737, EC 2.1.1.201). Catalysed by demethylmenaquinone methyltransferase / 2-methoxy-6-polyprenyl-1,4-benzoquinol methylase: ubiE (AVL56_17565).
Step 8: 5-Methoxy-2-methyl-3-(all-trans-polyprenyl)benzene-1,4-diol => 3-Demethylubiquinol. 5-Methoxy-2-methyl-3-(all-trans-polyprenyl)benzene-1,4-diol + Reduced acceptor + Oxygen <=> 3-Demethylubiquinol + Acceptor + H2O (R12067, EC 1.14.99.60). Catalysed by 3-demethoxyubiquinol 3-hydroxylase: ubiF (AVL56_07955).
Step 9: 3-Demethylubiquinol => Ubiquinol. S-Adenosyl-L-methionine + 3-Demethylubiquinol <=> S-Adenosyl-L-homocysteine + Ubiquinol (R12657, EC 2.1.1.64). Catalysed by 2-polyprenyl-6-hydroxyphenyl methylase / 3-demethylubiquinone-9 3-methyltransferase: AVL56_05655, AVL56_18175.

## Tetrahydrofolate biosynthesis, GTP => THF (module M00126, complete in this genome)
Step 1: GTP => Formamidopyrimidine nucleoside triphosphate. GTP + H2O <=> Formamidopyrimidine nucleoside triphosphate (R00428, EC 3.5.4.16). Catalysed by GTP cyclohydrolase IA: folE (AVL56_18075).
Step 2: Formamidopyrimidine nucleoside triphosphate => 2,5-Diaminopyrimidine nucleoside triphosphate. Formamidopyrimidine nucleoside triphosphate + H2O <=> 2,5-Diaminopyrimidine nucleoside triphosphate + Formate (R05046, EC 3.5.4.16). Catalysed by GTP cyclohydrolase IA: folE.
Step 3: 2,5-Diaminopyrimidine nucleoside triphosphate <=> 2,5-Diamino-6-(5'-triphosphoryl-3',4'-trihydroxy-2'-oxopentyl)-amino-4-oxopyrimidine (R05048, EC 3.5.4.16). Catalysed by GTP cyclohydrolase IA: folE.
Step 4: 2,5-Diamino-6-(5'-triphosphoryl-3',4'-trihydroxy-2'-oxopentyl)-amino-4-oxopyrimidine => 7,8-Dihydroneopterin 3'-triphosphate. 7,8-Dihydroneopterin 3'-triphosphate + H2O <=> 2,5-Diamino-6-(5'-triphosphoryl-3',4'-trihydroxy-2'-oxopentyl)-amino-4-oxopyrimidine (R04639, EC 3.5.4.16). Catalysed by GTP cyclohydrolase IA: folE.
Step 5: 7,8-Dihydroneopterin 3'-triphosphate => Dihydroneopterin phosphate. 7,8-Dihydroneopterin 3'-triphosphate + H2O <=> Dihydroneopterin phosphate + Diphosphate (R04638, EC 3.6.1.67). Catalysed by dihydroneopterin triphosphate diphosphatase: AVL56_08970.
Step 6: Dihydroneopterin phosphate => 7,8-Dihydroneopterin. Reaction R04621. No gene is listed for this step.
* Alternative to steps 5-6: 7,8-Dihydroneopterin 3'-triphosphate => 7,8-Dihydroneopterin. 7,8-Dihydroneopterin 3'-triphosphate + 3 H2O <=> 7,8-Dihydroneopterin + 3 Orthophosphate (R04620, EC 3.1.3.1). Catalysed by alkaline phosphatase: AVL56_13860; alkaline phosphatase D: AVL56_17470.
Step 7: 7,8-Dihydroneopterin => 6-(Hydroxymethyl)-7,8-dihydropterin. 7,8-Dihydroneopterin <=> Glycolaldehyde + 6-(Hydroxymethyl)-7,8-dihydropterin (R03504, EC 4.1.2.25). Catalysed by 7,8-dihydroneopterin aldolase/epimerase/oxygenase: AVL56_03490.
Step 8: 6-(Hydroxymethyl)-7,8-dihydropterin => 6-Hydroxymethyl-7,8-dihydropterin diphosphate. ATP + 6-(Hydroxymethyl)-7,8-dihydropterin <=> AMP + 6-Hydroxymethyl-7,8-dihydropterin diphosphate (R03503, EC 2.7.6.3). Catalysed by 2-amino-4-hydroxy-6-hydroxymethyldihydropteridine diphosphokinase: AVL56_03495, AVL56_17795.
Step 9: From the product of step 7: 6-(Hydroxymethyl)-7,8-dihydropterin => Dihydropteroate. 6-(Hydroxymethyl)-7,8-dihydropterin + 4-Aminobenzoate <=> Dihydropteroate + H2O (R03066, EC 2.5.1.15). Catalysed by dihydropteroate synthase: folP (AVL56_06400).
Step 10: From the product of step 8: 6-Hydroxymethyl-7,8-dihydropterin diphosphate => Dihydropteroate. 6-Hydroxymethyl-7,8-dihydropterin diphosphate + 4-Aminobenzoate <=> Diphosphate + Dihydropteroate (R03067, EC 2.5.1.15). Catalysed by dihydropteroate synthase: folP.
Step 11: Dihydropteroate => Dihydrofolate. ATP + Dihydropteroate + L-Glutamate <=> ADP + Orthophosphate + Dihydrofolate (R02237, EC 6.3.2.12, 6.3.2.17). Catalysed by dihydrofolate synthase / folylpolyglutamate synthase: AVL56_12565.
Step 12: Dihydrofolate <=> Tetrahydrofolate. Tetrahydrofolate + NAD+ <=> Dihydrofolate + NADH + H+ (R00936, EC 1.5.1.3). Catalysed by dihydrofolate reductase: AVL56_02760. Alternatively: Tetrahydrofolate + NADP+ <=> Dihydrofolate + NADPH + H+ (R00939, EC 1.5.1.3). Catalysed by dihydrofolate reductase: AVL56_02760.

## Siroheme biosynthesis, glutamyl-tRNA => siroheme (module M00846, complete in this genome)
Step 1: L-Glutamyl-tRNA(Glu) => (S)-4-Amino-5-oxopentanoate. Reaction R04109 (hemA), as in step 2 of module M00121.
Step 2: (S)-4-Amino-5-oxopentanoate => 5-Aminolevulinate. Reaction R02272 (AVL56_01885), as in step 3 of module M00121.
Step 3: 5-Aminolevulinate => Porphobilinogen. Reaction R00036 (AVL56_02300), as in step 4 of module M00121.
Step 4: Porphobilinogen => Hydroxymethylbilane. Reaction R00084 (AVL56_00810), as in step 5 of module M00121.
Step 5: Hydroxymethylbilane => Uroporphyrinogen III. Reaction R03165 (AVL56_00805), as in step 6 of module M00121.
Step 6: Uroporphyrinogen III => Precorrin 2. 2 S-Adenosyl-L-methionine + Uroporphyrinogen III <=> 2 S-Adenosyl-L-homocysteine + Precorrin 2 (R03194, EC 2.1.1.107). Catalysed by uroporphyrin-III C-methyltransferase / precorrin-2 dehydrogenase / sirohydrochlorin ferrochelatase: AVL56_03150; uroporphyrin-III C-methyltransferase: AVL56_03320, AVL56_11690; uroporphyrin-III C-methyltransferase: AVL56_00800.
Step 7: Precorrin 2 => Sirohydrochlorin. Precorrin 2 + NAD+ <=> Sirohydrochlorin + NADH + H+ (R03947, EC 1.3.1.76). Catalysed by uroporphyrin-III C-methyltransferase / precorrin-2 dehydrogenase / sirohydrochlorin ferrochelatase: AVL56_03150.
Step 8: Sirohydrochlorin => Siroheme. Siroheme + 2 H+ <=> Fe2+ + Sirohydrochlorin (R02864, EC 4.99.1.4). Catalysed by uroporphyrin-III C-methyltransferase / precorrin-2 dehydrogenase / sirohydrochlorin ferrochelatase: AVL56_03150.

## Pyridoxal phosphate biosynthesis, erythrose-4P => pyridoxal-P (module M00124, complete in this genome)
Step 1: D-Erythrose 4-phosphate <=> 4-Phospho-D-erythronate. D-Erythrose 4-phosphate + NAD+ + H2O <=> 4-Phospho-D-erythronate + NADH + H+ (R01825, EC 1.2.1.72). Catalysed by D-erythrose 4-phosphate dehydrogenase: gapA (AVL56_04035).
Step 2: 4-Phospho-D-erythronate <=> 2-Oxo-3-hydroxy-4-phosphobutanoate. 4-Phospho-D-erythronate + NAD+ <=> 2-Oxo-3-hydroxy-4-phosphobutanoate + NADH + H+ (R04210, EC 1.1.1.290). Catalysed by erythronate-4-phosphate dehydrogenase: AVL56_12590.
Step 3: 2-Oxo-3-hydroxy-4-phosphobutanoate <=> O-Phospho-4-hydroxy-L-threonine. O-Phospho-4-hydroxy-L-threonine + 2-Oxoglutarate <=> 2-Oxo-3-hydroxy-4-phosphobutanoate + L-Glutamate (R05085, EC 2.6.1.52). Catalysed by phosphoserine aminotransferase: AVL56_05645.
Step 4: O-Phospho-4-hydroxy-L-threonine => 2-Amino-3-oxo-4-phosphonooxybutyrate. O-Phospho-4-hydroxy-L-threonine + NAD+ <=> 2-Amino-3-oxo-4-phosphonooxybutyrate + NADH + H+ (R05681, EC 1.1.1.262). Catalysed by 4-hydroxythreonine-4-phosphate dehydrogenase: AVL56_03675.
Step 5: 2-Amino-3-oxo-4-phosphonooxybutyrate => 3-Amino-2-oxopropyl phosphate. 2-Amino-3-oxo-4-phosphonooxybutyrate <=> 3-Amino-2-oxopropyl phosphate + CO2 (R07406, EC 1.1.1.262). Catalysed by 4-hydroxythreonine-4-phosphate dehydrogenase: AVL56_03675.
Step 6: 3-Amino-2-oxopropyl phosphate => Pyridoxine phosphate. 3-Amino-2-oxopropyl phosphate + 1-Deoxy-D-xylulose 5-phosphate <=> Pyridoxine phosphate + Orthophosphate + 2 H2O (R05838, EC 2.6.99.2). Catalysed by pyridoxine 5-phosphate synthase: AVL56_03720.
Step 7: Pyridoxine phosphate => Pyridoxal phosphate. Pyridoxine phosphate + Oxygen <=> Hydrogen peroxide + Pyridoxal phosphate (R00278, EC 1.4.3.5). Catalysed by pyridoxamine 5'-phosphate oxidase: AVL56_06840, AVL56_13310.

## Pyrimidine ribonucleotide biosynthesis, UMP => UDP/UTP,CDP/CTP (module M00052, complete in this genome)
Step 1: UMP <=> UDP. ATP + UMP <=> ADP + UDP (R00158, EC 2.7.4.22). Catalysed by uridylate kinase: AVL56_04850.
Step 2: UDP <=> UTP. ATP + UDP <=> ADP + UTP (R00156, EC 2.7.4.6). Catalysed by nucleoside-diphosphate kinase: AVL56_13690.
Step 3: UTP => CTP. ATP + UTP + Ammonia <=> ADP + Orthophosphate + CTP (R00571, EC 6.3.4.2). Catalysed by CTP synthase: pyrG (AVL56_04560). Alternatively: ATP + UTP + L-Glutamine + H2O <=> ADP + Orthophosphate + CTP + L-Glutamate (R00573, EC 6.3.4.2). Catalysed by CTP synthase: pyrG.
Step 4: CTP <=> CDP. ATP + CDP <=> ADP + CTP (R00570, EC 2.7.4.6). Catalysed by nucleoside-diphosphate kinase: AVL56_13690.

## NAD biosynthesis, aspartate => quinolinate => NAD (module M00115, complete in this genome)
Step 1: L-Aspartate => Iminoaspartate. L-Aspartate + Oxygen <=> Iminoaspartate + Hydrogen peroxide (R00481, EC 1.4.3.16). Catalysed by L-aspartate oxidase: AVL56_13355.
Step 2: Iminoaspartate => Quinolinate. Quinolinate + 2 H2O + Orthophosphate <=> Iminoaspartate + Glycerone phosphate (R04292, EC 2.5.1.72). Catalysed by quinolinate synthase: AVL56_08900.
Step 3: Quinolinate => Nicotinate D-ribonucleotide. Nicotinate D-ribonucleotide + Diphosphate + CO2 <=> Quinolinate + 5-Phospho-alpha-D-ribose 1-diphosphate (R03348, EC 2.4.2.19). Catalysed by nicotinate-nucleotide pyrophosphorylase (carboxylating): AVL56_15200.
Step 4: Nicotinate D-ribonucleotide => Deamino-NAD+. ATP + Nicotinate D-ribonucleotide <=> Diphosphate + Deamino-NAD+ (R03005, EC 2.7.7.18). Catalysed by nicotinate-nucleotide adenylyltransferase: AVL56_06445.
Step 5: Deamino-NAD+ => NAD+. ATP + Deamino-NAD+ + Ammonia <=> AMP + Diphosphate + NAD+ (R00189, EC 6.3.1.5). Catalysed by NAD+ synthase: nadE (AVL56_13390).

## Coenzyme A biosynthesis, pantothenate => CoA (module M00120, complete in this genome)
Step 1: Pantothenate => D-4'-Phosphopantothenate. ATP + Pantothenate <=> ADP + D-4'-Phosphopantothenate (R03018, EC 2.7.1.33). Catalysed by type III pantothenate kinase: AVL56_17160.
Step 2: D-4'-Phosphopantothenate => (R)-4'-Phosphopantothenoyl-L-cysteine. CTP + D-4'-Phosphopantothenate + L-Cysteine <=> CMP + Diphosphate + (R)-4'-Phosphopantothenoyl-L-cysteine (R04231, EC 6.3.2.5). Catalysed by phosphopantothenoylcysteine decarboxylase / phosphopantothenate---cysteine ligase: AVL56_00235.
Step 3: (R)-4'-Phosphopantothenoyl-L-cysteine => Pantetheine 4'-phosphate. (R)-4'-Phosphopantothenoyl-L-cysteine <=> Pantetheine 4'-phosphate + CO2 (R03269, EC 4.1.1.36). Catalysed by phosphopantothenoylcysteine decarboxylase / phosphopantothenate---cysteine ligase: AVL56_00235.
Step 4: Pantetheine 4'-phosphate => Dephospho-CoA. ATP + Pantetheine 4'-phosphate <=> Diphosphate + Dephospho-CoA (R03035, EC 2.7.7.3). Catalysed by pantetheine-phosphate adenylyltransferase: AVL56_00295.
Step 5: Dephospho-CoA => CoA. ATP + Dephospho-CoA <=> ADP + CoA (R00130, EC 2.7.1.24). Catalysed by dephospho-CoA kinase: coaE (AVL56_15220).

## Biotin biosynthesis, pimeloyl-ACP/CoA => biotin (module M00123, complete in this genome)
Step 1: Pimeloyl-[acyl-carrier protein] => 8-Amino-7-oxononanoate. Pimeloyl-[acyl-carrier protein] + L-Alanine <=> 8-Amino-7-oxononanoate + Acyl-carrier protein + CO2 (R10124, EC 2.3.1.47). Catalysed by 8-amino-7-oxononanoate synthase: AVL56_08390.
Step 2: New starting compound: Pimeloyl-CoA => 8-Amino-7-oxononanoate. Pimeloyl-CoA + L-Alanine <=> 8-Amino-7-oxononanoate + CoA + CO2 (R03210, EC 2.3.1.47). Catalysed by 8-amino-7-oxononanoate synthase: AVL56_08390.
Step 3: 8-Amino-7-oxononanoate => 7,8-Diaminononanoate. S-Adenosyl-L-methionine + 8-Amino-7-oxononanoate <=> S-Adenosyl-4-methylthio-2-oxobutanoate + 7,8-Diaminononanoate (R03231, EC 2.6.1.62). Catalysed by adenosylmethionine---8-amino-7-oxononanoate aminotransferase: AVL56_08400.
Step 4: 7,8-Diaminononanoate => Dethiobiotin. ATP + 7,8-Diaminononanoate + CO2 <=> ADP + Orthophosphate + Dethiobiotin (R03182, EC 6.3.3.3). Catalysed by dethiobiotin synthetase: AVL56_08380.
Step 5: Dethiobiotin => Biotin. Dethiobiotin + Sulfur donor + 2 S-Adenosyl-L-methionine + 2 e- + 2 H+ <=> Biotin + 2 L-Methionine + 2 5'-Deoxyadenosine (R01078, EC 2.8.1.6). Catalysed by biotin synthase: AVL56_08395.

## Molybdenum cofactor biosynthesis, GTP => molybdenum cofactor (module M00880, complete in this genome)
Step 1: GTP => (8S)-3',8-Cyclo-7,8-dihydroguanosine 5'-triphosphate. GTP + S-Adenosyl-L-methionine + Reduced acceptor <=> (8S)-3',8-Cyclo-7,8-dihydroguanosine 5'-triphosphate + 5'-Deoxyadenosine + L-Methionine + Acceptor (R09394, EC 4.1.99.22). Catalysed by GTP 3',8-cyclase: moaA (AVL56_08335).
Step 2: (8S)-3',8-Cyclo-7,8-dihydroguanosine 5'-triphosphate => Precursor Z. (8S)-3',8-Cyclo-7,8-dihydroguanosine 5'-triphosphate + H2O <=> Precursor Z + Diphosphate (R11372, EC 4.6.1.17). Catalysed by cyclic pyranopterin monophosphate synthase: moaC (AVL56_11540).
Step 3: Precursor Z => Molybdopterin. Precursor Z + 2 Thiocarboxy-[sulfur-carrier protein] <=> Molybdopterin + 2 Sulfur-carrier protein (R09395, EC 2.8.1.12). Catalysed by molybdopterin synthase catalytic subunit: AVL56_11530.
Step 4: Molybdopterin => Adenylated molybdopterin. ATP + Molybdopterin <=> Diphosphate + Adenylated molybdopterin (R09726, EC 2.7.7.75). Catalysed by molybdopterin adenylyltransferase: AVL56_11545.
Step 5: Adenylated molybdopterin => Molybdoenzyme molybdenum cofactor. Adenylated molybdopterin + Molybdate <=> Molybdoenzyme molybdenum cofactor + AMP + H2O (R09735, EC 2.10.1.1). Catalysed by molybdopterin molybdotransferase: AVL56_05975.

## Adenine ribonucleotide biosynthesis, IMP => ADP,ATP (module M00049, complete in this genome)
Step 1: IMP => N6-(1,2-Dicarboxyethyl)-AMP. GTP + IMP + L-Aspartate <=> GDP + Orthophosphate + N6-(1,2-Dicarboxyethyl)-AMP (R01135, EC 6.3.4.4). Catalysed by adenylosuccinate synthase: AVL56_02390.
Step 2: N6-(1,2-Dicarboxyethyl)-AMP => AMP. N6-(1,2-Dicarboxyethyl)-AMP <=> Fumarate + AMP (R01083, EC 4.3.2.2). Catalysed by adenylosuccinate lyase: AVL56_06600.
Step 3: AMP => ADP. ATP + AMP <=> 2 ADP (R00127, EC 2.7.4.3). Catalysed by adenylate kinase: AVL56_13015.
Step 4: ADP => ATP. ATP + NDP <=> ADP + Nucleoside triphosphate (R00331, EC 2.7.4.6). Catalysed by nucleoside-diphosphate kinase: AVL56_13690.
